Pathway: Biosynthesis of amino acids - Kosakonia sacchari
KEGG pathway ksa01230
Organism: Kosakonia sacchari (Prokaryotes > Bacteria > Enterobacteria > Kosakonia)
Derived from the reference map by orthology, which does not show that the pathway is active here.
Class: Pathway map

Valine/isoleucine biosynthesis, pyruvate => valine / 2-oxobutanoate => isoleucine (module M00019, complete in this genome):
1) Pyruvate => (S)-2-Acetolactate. (S)-2-Acetolactate + CO2 <=> 2 Pyruvate (R00226, EC 2.2.1.6). Catalysed by acetolactate synthase I/II/III large subunit: C813_14675, C813_19135, C813_25320, C813_25695; acetolactate synthase I/III small subunit: C813_11355, C813_15765; acetolactate synthase II small subunit: ilvM (C813_14670).
2) (S)-2-Acetolactate <=> 3-Hydroxy-3-methyl-2-oxobutanoic acid (R05071, EC 1.1.1.86). Catalysed by ketol-acid reductoisomerase: C813_14640.
3) 3-Hydroxy-3-methyl-2-oxobutanoic acid => (R)-2,3-Dihydroxy-3-methylbutanoate. (R)-2,3-Dihydroxy-3-methylbutanoate + NADP+ <=> 3-Hydroxy-3-methyl-2-oxobutanoic acid + NADPH + H+ (R04440, EC 1.1.1.86). Catalysed by ketol-acid reductoisomerase: C813_14640.
* Alternative to steps 2-3: (S)-2-Acetolactate => (R)-2,3-Dihydroxy-3-methylbutanoate. (R)-2,3-Dihydroxy-3-methylbutanoate + NADP+ <=> (S)-2-Acetolactate + NADPH + H+ (R04439, EC 1.1.1.86). Catalysed by ketol-acid reductoisomerase: C813_14640.
4) (R)-2,3-Dihydroxy-3-methylbutanoate => 3-Methyl-2-oxobutanoic acid. (R)-2,3-Dihydroxy-3-methylbutanoate <=> 3-Methyl-2-oxobutanoic acid + H2O (R04441, EC 4.2.1.9). Catalysed by dihydroxy-acid dehydratase: C813_14655.
5) 3-Methyl-2-oxobutanoic acid <=> L-Valine. L-Valine + 2-Oxoglutarate <=> 3-Methyl-2-oxobutanoic acid + L-Glutamate (R01214, EC 2.6.1.42). Catalysed by branched-chain amino acid aminotransferase: C813_14665.
6) New starting compound: 2-Oxobutanoate => (S)-2-Aceto-2-hydroxybutanoate. Pyruvate + 2-Oxobutanoate <=> (S)-2-Aceto-2-hydroxybutanoate + CO2 (R08648, EC 2.2.1.6). Catalysed by acetolactate synthase I/II/III large subunit: C813_14675, C813_19135, C813_25320, C813_25695; acetolactate synthase I/III small subunit: C813_11355, C813_15765; acetolactate synthase II small subunit: ilvM.
7) (S)-2-Aceto-2-hydroxybutanoate <=> (R)-3-Hydroxy-3-methyl-2-oxopentanoate (R05069, EC 1.1.1.86). Catalysed by ketol-acid reductoisomerase: C813_14640.
8) (R)-3-Hydroxy-3-methyl-2-oxopentanoate => (R)-2,3-Dihydroxy-3-methylpentanoate. (R)-2,3-Dihydroxy-3-methylpentanoate + NADP+ <=> (R)-3-Hydroxy-3-methyl-2-oxopentanoate + NADPH + H+ (R05068, EC 1.1.1.86). Catalysed by ketol-acid reductoisomerase: C813_14640.
9) (R)-2,3-Dihydroxy-3-methylpentanoate => (S)-3-Methyl-2-oxopentanoic acid. (R)-2,3-Dihydroxy-3-methylpentanoate <=> (S)-3-Methyl-2-oxopentanoic acid + H2O (R05070, EC 4.2.1.9). Catalysed by dihydroxy-acid dehydratase: C813_14655.
10) (S)-3-Methyl-2-oxopentanoic acid <=> L-Isoleucine. L-Isoleucine + 2-Oxoglutarate <=> (S)-3-Methyl-2-oxopentanoic acid + L-Glutamate (R02199, EC 2.6.1.42). Catalysed by branched-chain amino acid aminotransferase: C813_14665.

Lysine biosynthesis, succinyl-DAP pathway, aspartate => lysine (module M00016, complete in this genome):
1) L-Aspartate => 4-Phospho-L-aspartate. ATP + L-Aspartate <=> ADP + 4-Phospho-L-aspartate (R00480, EC 2.7.2.4). Catalysed by aspartate kinase: C813_03675, C813_13925; bifunctional aspartokinase / homoserine dehydrogenase 1: C813_11640; bifunctional aspartokinase / homoserine dehydrogenase 2: C813_14825.
2) 4-Phospho-L-aspartate => L-Aspartate 4-semialdehyde. L-Aspartate 4-semialdehyde + Orthophosphate + NADP+ <=> 4-Phospho-L-aspartate + NADPH + H+ (R02291, EC 1.2.1.11). Catalysed by aspartate-semialdehyde dehydrogenase: C813_17065.
3) L-Aspartate 4-semialdehyde => (2S,4S)-4-Hydroxy-2,3,4,5-tetrahydrodipicolinate. L-Aspartate 4-semialdehyde + Pyruvate <=> (2S,4S)-4-Hydroxy-2,3,4,5-tetrahydrodipicolinate + H2O (R10147, EC 4.3.3.7). Catalysed by 4-hydroxy-tetrahydrodipicolinate synthase: C813_04035, C813_15915, C813_22285.
4) (2S,4S)-4-Hydroxy-2,3,4,5-tetrahydrodipicolinate => 2,3,4,5-Tetrahydrodipicolinate. 2,3,4,5-Tetrahydrodipicolinate + NAD+ + H2O <=> (2S,4S)-4-Hydroxy-2,3,4,5-tetrahydrodipicolinate + NADH + H+ (R04198, EC 1.17.1.8). Catalysed by 4-hydroxy-tetrahydrodipicolinate reductase: C813_11530. Alternatively: 2,3,4,5-Tetrahydrodipicolinate + NADP+ + H2O <=> (2S,4S)-4-Hydroxy-2,3,4,5-tetrahydrodipicolinate + NADPH + H+ (R04199, EC 1.17.1.8). Catalysed by 4-hydroxy-tetrahydrodipicolinate reductase: C813_11530.
5) 2,3,4,5-Tetrahydrodipicolinate => N-Succinyl-2-L-amino-6-oxoheptanedioate. Succinyl-CoA + 2,3,4,5-Tetrahydrodipicolinate + H2O <=> CoA + N-Succinyl-2-L-amino-6-oxoheptanedioate (R04365, EC 2.3.1.117). Catalysed by 2,3,4,5-tetrahydropyridine-2,6-dicarboxylate N-succinyltransferase: C813_10960.
6) N-Succinyl-2-L-amino-6-oxoheptanedioate => N-Succinyl-LL-2,6-diaminoheptanedioate. N-Succinyl-LL-2,6-diaminoheptanedioate + 2-Oxoglutarate <=> N-Succinyl-2-L-amino-6-oxoheptanedioate + L-Glutamate (R04475, EC 2.6.1.17). Catalysed by acetylornithine/N-succinyldiaminopimelate aminotransferase: C813_17345.
7) N-Succinyl-LL-2,6-diaminoheptanedioate => LL-2,6-Diaminoheptanedioate. N-Succinyl-LL-2,6-diaminoheptanedioate + H2O <=> Succinate + LL-2,6-Diaminoheptanedioate (R02734, EC 3.5.1.18). Catalysed by succinyl-diaminopimelate desuccinylase: C813_22320.
8) LL-2,6-Diaminoheptanedioate <=> meso-2,6-Diaminoheptanedioate (R02735, EC 5.1.1.7). Catalysed by diaminopimelate epimerase: C813_14485.
9) meso-2,6-Diaminoheptanedioate => L-Lysine. meso-2,6-Diaminoheptanedioate <=> L-Lysine + CO2 (R00451, EC 4.1.1.20). Catalysed by diaminopimelate decarboxylase: C813_26070.

Methionine biosynthesis, aspartate => homoserine => methionine (module M00017, complete in this genome):
1) L-Aspartate => 4-Phospho-L-aspartate. Reaction R00480 (C813_03675, C813_13925, C813_11640, C813_14825), as in step 1 of module M00016.
2) 4-Phospho-L-aspartate => L-Aspartate 4-semialdehyde. Reaction R02291 (C813_17065), as in step 2 of module M00016.
3) L-Aspartate 4-semialdehyde => L-Homoserine. L-Homoserine + NAD+ <=> L-Aspartate 4-semialdehyde + NADH + H+ (R01773, EC 1.1.1.3). Catalysed by bifunctional aspartokinase / homoserine dehydrogenase 1: C813_11640; bifunctional aspartokinase / homoserine dehydrogenase 2: C813_14825. Alternatively: L-Homoserine + NADP+ <=> L-Aspartate 4-semialdehyde + NADPH + H+ (R01775, EC 1.1.1.3). Catalysed by bifunctional aspartokinase / homoserine dehydrogenase 1: C813_11640; bifunctional aspartokinase / homoserine dehydrogenase 2: C813_14825.
4) L-Homoserine => O-Succinyl-L-homoserine. Succinyl-CoA + L-Homoserine <=> CoA + O-Succinyl-L-homoserine (R01777, EC 2.3.1.46). Catalysed by homoserine O-succinyltransferase/O-acetyltransferase: C813_14025.
5) O-Succinyl-L-homoserine => L-Cystathionine. O-Succinyl-L-homoserine + L-Cysteine <=> L-Cystathionine + Succinate (R03260, EC 2.5.1.48). Catalysed by cystathionine gamma-synthase: C813_14830.
6) From the product of step 3: L-Homoserine => O-Phospho-L-homoserine. ATP + L-Homoserine <=> ADP + O-Phospho-L-homoserine (R01771, EC 2.7.1.39). Catalysed by homoserine kinase: C813_11635.
7) O-Phospho-L-homoserine => L-Cystathionine. Reaction R13363. No gene is listed for this step.
8) L-Cystathionine => L-Homocysteine. L-Cystathionine + H2O <=> L-Homocysteine + Ammonia + Pyruvate (R01286, EC 4.4.1.13). Catalysed by cysteine-S-conjugate beta-lyase: C813_18940; cysteine-S-conjugate beta-lyase: C813_24640.
9) L-Homocysteine => L-Methionine. 5-Methyltetrahydrofolate + L-Homocysteine <=> Tetrahydrofolate + L-Methionine (R00946, EC 2.1.1.13). Catalysed by 5-methyltetrahydrofolate--homocysteine methyltransferase: C813_13990. Alternatively: 5-Methyltetrahydropteroyltri-L-glutamate + L-Homocysteine <=> Tetrahydropteroyltri-L-glutamate + L-Methionine (R04405, EC 2.1.1.14). Catalysed by 5-methyltetrahydropteroyltriglutamate--homocysteine methyltransferase: C813_14395.

Histidine biosynthesis, PRPP => histidine (module M00026, complete in this genome):
1) 5-Phospho-alpha-D-ribose 1-diphosphate => 1-(5-Phospho-D-ribosyl)-ATP. 1-(5-Phospho-D-ribosyl)-ATP + Diphosphate <=> ATP + 5-Phospho-alpha-D-ribose 1-diphosphate (R01071, EC 2.4.2.17). Catalysed by ATP phosphoribosyltransferase: C813_00095.
2) 1-(5-Phospho-D-ribosyl)-ATP => Phosphoribosyl-AMP. 1-(5-Phospho-D-ribosyl)-ATP + H2O <=> Phosphoribosyl-AMP + Diphosphate (R04035, EC 3.6.1.31). Catalysed by phosphoribosyl-AMP cyclohydrolase / phosphoribosyl-ATP pyrophosphohydrolase: C813_00060.
3) Phosphoribosyl-AMP => 5-(5-Phospho-D-ribosylaminoformimino)-1-(5-phosphoribosyl)-imidazole-4-carboxamide. Phosphoribosyl-AMP + H2O <=> 5-(5-Phospho-D-ribosylaminoformimino)-1-(5-phosphoribosyl)-imidazole-4-carboxamide (R04037, EC 3.5.4.19). Catalysed by phosphoribosyl-AMP cyclohydrolase / phosphoribosyl-ATP pyrophosphohydrolase: C813_00060.
4) 5-(5-Phospho-D-ribosylaminoformimino)-1-(5-phosphoribosyl)-imidazole-4-carboxamide <=> N-(5'-Phospho-D-1'-ribulosylformimino)-5-amino-1-(5''-phospho-D-ribosyl)-4-imidazolecarboxamide (R04640, EC 5.3.1.16). Catalysed by phosphoribosylformimino-5-aminoimidazole carboxamide ribotide isomerase: C813_00070.
5) N-(5'-Phospho-D-1'-ribulosylformimino)-5-amino-1-(5''-phospho-D-ribosyl)-4-imidazolecarboxamide => D-erythro-1-(Imidazol-4-yl)glycerol 3-phosphate. N-(5'-Phospho-D-1'-ribulosylformimino)-5-amino-1-(5''-phospho-D-ribosyl)-4-imidazolecarboxamide + L-Glutamine <=> D-erythro-1-(Imidazol-4-yl)glycerol 3-phosphate + 1-(5'-Phosphoribosyl)-5-amino-4-imidazolecarboxamide + L-Glutamate (R04558, EC 4.3.2.10). Catalysed by imidazole glycerol-phosphate synthase subunit HisF: C813_00065; imidazole glycerol-phosphate synthase subunit HisH: C813_00075.
6) D-erythro-1-(Imidazol-4-yl)glycerol 3-phosphate => 3-(Imidazol-4-yl)-2-oxopropyl phosphate. D-erythro-1-(Imidazol-4-yl)glycerol 3-phosphate <=> 3-(Imidazol-4-yl)-2-oxopropyl phosphate + H2O (R03457, EC 4.2.1.19). Catalysed by imidazoleglycerol-phosphate dehydratase / histidinol-phosphatase: C813_00080.
7) 3-(Imidazol-4-yl)-2-oxopropyl phosphate => L-Histidinol phosphate. L-Histidinol phosphate + 2-Oxoglutarate <=> 3-(Imidazol-4-yl)-2-oxopropyl phosphate + L-Glutamate (R03243, EC 2.6.1.9). Catalysed by histidinol-phosphate aminotransferase: C813_00085.
8) L-Histidinol phosphate => L-Histidinol. L-Histidinol phosphate + H2O <=> L-Histidinol + Orthophosphate (R03013, EC 3.1.3.15). Catalysed by imidazoleglycerol-phosphate dehydratase / histidinol-phosphatase: C813_00080.
9) L-Histidinol => L-Histidinal. L-Histidinol + NAD+ <=> L-Histidinal + NADH + H+ (R03012, EC 1.1.1.23). Catalysed by histidinol dehydrogenase: C813_00090.
10) L-Histidinal => L-Histidine. L-Histidinal + H2O + NAD+ <=> L-Histidine + NADH + H+ (R01163, EC 1.1.1.23). Catalysed by histidinol dehydrogenase: C813_00090.

Shikimate pathway, phosphoenolpyruvate + erythrose-4P => chorismate (module M00022, complete in this genome):
1) Phosphoenolpyruvate + D-Erythrose 4-phosphate => 2-Dehydro-3-deoxy-D-arabino-heptonate 7-phosphate. Phosphoenolpyruvate + D-Erythrose 4-phosphate + H2O <=> 2-Dehydro-3-deoxy-D-arabino-heptonate 7-phosphate + Orthophosphate (R01826, EC 2.5.1.54). Catalysed by 3-deoxy-7-phosphoheptulonate synthase: C813_04855, C813_21650, C813_25045.
2) 2-Dehydro-3-deoxy-D-arabino-heptonate 7-phosphate => 3-Dehydroquinate. 2-Dehydro-3-deoxy-D-arabino-heptonate 7-phosphate <=> 3-Dehydroquinate + Orthophosphate (R03083, EC 4.2.3.4). Catalysed by 3-dehydroquinate synthase: C813_17270.
3) 3-Dehydroquinate => 3-Dehydroshikimate. 3-Dehydroquinate <=> 3-Dehydroshikimate + H2O (R03084, EC 4.2.1.10). Catalysed by 3-dehydroquinate dehydratase II: C813_17880.
4) 3-Dehydroshikimate => Shikimate. Shikimate + NADP+ <=> 3-Dehydroshikimate + NADPH + H+ (R02413, EC 1.1.1.25). Catalysed by shikimate dehydrogenase: C813_25885.
5) Shikimate => Shikimate 3-phosphate. ATP + Shikimate <=> ADP + Shikimate 3-phosphate (R02412, EC 2.7.1.71). Catalysed by shikimate kinase: C813_10155, C813_17265.
6) Shikimate 3-phosphate => 5-O-(1-Carboxyvinyl)-3-phosphoshikimate. Phosphoenolpyruvate + Shikimate 3-phosphate <=> Orthophosphate + 5-O-(1-Carboxyvinyl)-3-phosphoshikimate (R03460, EC 2.5.1.19). Catalysed by 3-phosphoshikimate 1-carboxyvinyltransferase: C813_06835.
7) 5-O-(1-Carboxyvinyl)-3-phosphoshikimate => Chorismate. 5-O-(1-Carboxyvinyl)-3-phosphoshikimate <=> Chorismate + Orthophosphate (R01714, EC 4.2.3.5). Catalysed by chorismate synthase: C813_22915.

Glycolysis, core module involving three-carbon compounds (module M00002, complete in this genome):
1) Glycerone phosphate <=> D-Glyceraldehyde 3-phosphate. D-Glyceraldehyde 3-phosphate <=> Glycerone phosphate (R01015, EC 5.3.1.1). Catalysed by triosephosphate isomerase (TIM): C813_14920.
2) D-Glyceraldehyde 3-phosphate <=> 3-Phospho-D-glyceroyl phosphate. D-Glyceraldehyde 3-phosphate + Orthophosphate + NAD+ <=> 3-Phospho-D-glyceroyl phosphate + NADH + H+ (R01061, EC 1.2.1.12). Catalysed by glyceraldehyde 3-phosphate dehydrogenase (phosphorylating): C813_01705, C813_02870, C813_05125.
3) 3-Phospho-D-glyceroyl phosphate <=> 3-Phospho-D-glycerate. ATP + 3-Phospho-D-glycerate <=> ADP + 3-Phospho-D-glyceroyl phosphate (R01512, EC 2.7.2.3). Catalysed by phosphoglycerate kinase: C813_19525.
4) 3-Phospho-D-glycerate <=> 2-Phospho-D-glycerate. 2-Phospho-D-glycerate <=> 3-Phospho-D-glycerate (R01518, EC 5.4.2.11, 5.4.2.12). Catalysed by 2,3-bisphosphoglycerate-dependent phosphoglycerate mutase: gpmA (C813_07990); 2,3-bisphosphoglycerate-independent phosphoglycerate mutase: C813_16170; 2,3-bisphosphoglycerate-dependent phosphoglycerate mutase: C813_11685.
5) 2-Phospho-D-glycerate <=> Phosphoenolpyruvate. 2-Phospho-D-glycerate <=> Phosphoenolpyruvate + H2O (R00658, EC 4.2.1.11). Catalysed by enolase 1/2/3: C813_10550.
6) Phosphoenolpyruvate => Pyruvate. ATP + Pyruvate <=> ADP + Phosphoenolpyruvate (R00200, EC 2.7.1.40). Catalysed by pyruvate kinase: C813_01040, C813_04745.

Ornithine biosynthesis, glutamate => ornithine (module M00028, complete in this genome):
1) L-Glutamate => N-Acetyl-L-glutamate. Acetyl-CoA + L-Glutamate <=> CoA + N-Acetyl-L-glutamate (R00259, EC 2.3.1.1). Catalysed by amino-acid N-acetyltransferase: C813_20050.
2) N-Acetyl-L-glutamate => N-Acetyl-L-glutamate 5-phosphate. ATP + N-Acetyl-L-glutamate <=> ADP + N-Acetyl-L-glutamate 5-phosphate (R02649, EC 2.7.2.8). Catalysed by acetylglutamate kinase: C813_14775.
3) N-Acetyl-L-glutamate 5-phosphate => N-Acetyl-L-glutamate 5-semialdehyde. N-Acetyl-L-glutamate 5-semialdehyde + Orthophosphate + NADP+ <=> N-Acetyl-L-glutamate 5-phosphate + NADPH + H+ (R03443, EC 1.2.1.38). Catalysed by N-acetyl-gamma-glutamyl-phosphate reductase: C813_14780.
4) N-Acetyl-L-glutamate 5-semialdehyde => N-Acetylornithine. N-Acetylornithine + 2-Oxoglutarate <=> N-Acetyl-L-glutamate 5-semialdehyde + L-Glutamate (R02283, EC 2.6.1.11). Catalysed by acetylornithine/N-succinyldiaminopimelate aminotransferase: C813_17345.
5) N-Acetylornithine => L-Ornithine. N-Acetylornithine + H2O <=> Acetate + L-Ornithine (R00669, EC 3.5.1.16). Catalysed by acetylornithine deacetylase: C813_14785.

Pentose phosphate pathway, non-oxidative phase, fructose-6P => ribose-5P (module M00007, complete in this genome):
1) D-Fructose 6-phosphate + D-Glyceraldehyde 3-phosphate <=> D-Erythrose 4-phosphate + D-Xylulose 5-phosphate (R01067, EC 2.2.1.1). Catalysed by transketolase: C813_19510, C813_22365.
2) D-Erythrose 4-phosphate + D-Fructose 6-phosphate <=> Sedoheptulose 7-phosphate + D-Glyceraldehyde 3-phosphate. Sedoheptulose 7-phosphate + D-Glyceraldehyde 3-phosphate <=> D-Erythrose 4-phosphate + D-Fructose 6-phosphate (R08575, EC 2.2.1.2). Catalysed by transaldolase: C813_11615, C813_22370.
3) Sedoheptulose 7-phosphate + D-Glyceraldehyde 3-phosphate <=> D-Ribose 5-phosphate + D-Xylulose 5-phosphate (R01641, EC 2.2.1.1). Catalysed by transketolase: C813_19510, C813_22365.
4) D-Xylulose 5-phosphate <=> D-Ribulose 5-phosphate. D-Ribulose 5-phosphate <=> D-Xylulose 5-phosphate (R01529, EC 5.1.3.1). Catalysed by ribulose-phosphate 3-epimerase: C813_17285.
5) D-Ribulose 5-phosphate <=> D-Ribose 5-phosphate. Reaction R01056. No gene is listed for this step.

Serine biosynthesis, glycerate-3P => serine (module M00020, complete in this genome):
1) 3-Phospho-D-glycerate <=> 3-Phosphonooxypyruvate. 3-Phospho-D-glycerate + NAD+ <=> 3-Phosphonooxypyruvate + NADH + H+ (R01513, EC 1.1.1.95). Catalysed by D-3-phosphoglycerate dehydrogenase / 2-oxoglutarate reductase: C813_19565.
2) 3-Phosphonooxypyruvate <=> O-Phospho-L-serine. O-Phospho-L-serine + 2-Oxoglutarate <=> 3-Phosphonooxypyruvate + L-Glutamate (R04173, EC 2.6.1.52). Catalysed by phosphoserine aminotransferase: C813_06840.
3) O-Phospho-L-serine => L-Serine. O-Phospho-L-serine + H2O <=> L-Serine + Orthophosphate (R00582, EC 3.1.3.3). Catalysed by phosphoserine phosphatase: C813_11725.

Phenylalanine biosynthesis, chorismate => phenylpyruvate => phenylalanine (module M00024, complete in this genome):
1) Chorismate <=> Prephenate (R01715, EC 5.4.99.5). Catalysed by chorismate mutase: C813_00390, C813_06290; chorismate mutase / prephenate dehydratase: C813_21665; chorismate mutase / prephenate dehydrogenase: tyrA (C813_21655).
2) Prephenate => Phenylpyruvate. Prephenate <=> Phenylpyruvate + H2O + CO2 (R01373, EC 4.2.1.51). Catalysed by chorismate mutase / prephenate dehydratase: C813_21665.
3) Phenylpyruvate => L-Phenylalanine. L-Phenylalanine + 2-Oxoglutarate <=> Phenylpyruvate + L-Glutamate (R00694, EC 2.6.1.1, 2.6.1.57, 2.6.1.9). Catalysed by aspartate aminotransferase: C813_06735; histidinol-phosphate aminotransferase: C813_00085; aromatic-amino-acid transaminase: C813_13765.

Tyrosine biosynthesis, chorismate => HPP => tyrosine (module M00025, complete in this genome):
1) Chorismate => Prephenate. Reaction R01715 (C813_00390, C813_06290, C813_21665, tyrA), as in step 1 of module M00024.
2) Prephenate => 3-(4-Hydroxyphenyl)pyruvate. Prephenate + NAD+ <=> 3-(4-Hydroxyphenyl)pyruvate + CO2 + NADH + H+ (R01728, EC 1.3.1.12). Catalysed by chorismate mutase / prephenate dehydrogenase: tyrA.
3) 3-(4-Hydroxyphenyl)pyruvate => L-Tyrosine. L-Tyrosine + 2-Oxoglutarate <=> 3-(4-Hydroxyphenyl)pyruvate + L-Glutamate (R00734, EC 2.6.1.1, 2.6.1.57, 2.6.1.9). Catalysed by aspartate aminotransferase: C813_06735; histidinol-phosphate aminotransferase: C813_00085; aromatic-amino-acid transaminase: C813_13765.

Citrate cycle, first carbon oxidation, oxaloacetate => 2-oxoglutarate (module M00010, complete in this genome):
1) Oxaloacetate + Acetyl-CoA => Citrate. Citrate + CoA <=> Acetyl-CoA + H2O + Oxaloacetate (R00351, EC 2.3.3.1). Catalysed by citrate synthase: C813_08160.
2) Citrate => Isocitrate. Citrate <=> cis-Aconitate + H2O (R01325, EC 4.2.1.3). Catalysed by aconitate hydratase 2 / 2-methylisocitrate dehydratase: C813_11155; aconitate hydratase A / 2-methylisocitrate dehydratase: C813_02470. Then: Isocitrate <=> cis-Aconitate + H2O (R01900, EC 4.2.1.3). Catalysed by aconitate hydratase 2 / 2-methylisocitrate dehydratase: C813_11155; aconitate hydratase A / 2-methylisocitrate dehydratase: C813_02470. Alternatively: Citrate <=> Isocitrate (R01324, EC 4.2.1.3). Catalysed by aconitate hydratase 2 / 2-methylisocitrate dehydratase: C813_11155; aconitate hydratase A / 2-methylisocitrate dehydratase: C813_02470.
3) Isocitrate => 2-Oxoglutarate. Isocitrate + NADP+ <=> Oxalosuccinate + NADPH + H+ (R01899, EC 1.1.1.42). Catalysed by isocitrate dehydrogenase: C813_05355. Then: Oxalosuccinate <=> 2-Oxoglutarate + CO2 (R00268, EC 1.1.1.42). Catalysed by isocitrate dehydrogenase: C813_05355. Alternatively: Isocitrate + NADP+ <=> 2-Oxoglutarate + CO2 + NADPH + H+ (R00267, EC 1.1.1.42). Catalysed by isocitrate dehydrogenase: C813_05355.

Proline biosynthesis, glutamate => proline (module M00015, complete in this genome):
1) L-Glutamate => L-Glutamyl 5-phosphate. ATP + L-Glutamate <=> ADP + L-Glutamyl 5-phosphate (R00239, EC 2.7.2.11). Catalysed by glutamate 5-kinase: C813_10380.
2) L-Glutamyl 5-phosphate => L-Glutamate 5-semialdehyde. L-Glutamate 5-semialdehyde + Orthophosphate + NADP+ <=> L-Glutamyl 5-phosphate + NADPH + H+ (R03313, EC 1.2.1.41). Catalysed by glutamate-5-semialdehyde dehydrogenase: C813_10375.
3) L-Glutamate 5-semialdehyde => (S)-1-Pyrroline-5-carboxylate. L-Glutamate 5-semialdehyde <=> (S)-1-Pyrroline-5-carboxylate + H2O (R03314). Non-enzymatic.
4) (S)-1-Pyrroline-5-carboxylate => L-Proline. L-Proline + NADP+ <=> (S)-1-Pyrroline-5-carboxylate + NADPH + H+ (R01251, EC 1.5.1.2). Catalysed by pyrroline-5-carboxylate reductase: C813_10165.

Arginine biosynthesis, ornithine => arginine (module M00844, complete in this genome):
1) Carbamoyl phosphate + L-Ornithine => L-Citrulline. Carbamoyl phosphate + L-Ornithine <=> Orthophosphate + L-Citrulline (R01398, EC 2.1.3.3). Catalysed by ornithine carbamoyltransferase: C813_12445, C813_12465.
2) L-Citrulline + L-Aspartate => N-(L-Arginino)succinate. ATP + L-Citrulline + L-Aspartate <=> AMP + Diphosphate + N-(L-Arginino)succinate (R01954, EC 6.3.4.5). Catalysed by argininosuccinate synthase: C813_25915.
3) N-(L-Arginino)succinate => L-Arginine + Fumarate. N-(L-Arginino)succinate <=> Fumarate + L-Arginine (R01086, EC 4.3.2.1). Catalysed by argininosuccinate lyase: C813_14770.

Cysteine biosynthesis, homocysteine + serine => cysteine (module M00338, complete in this genome):
1) L-Serine + L-Homocysteine => L-Cystathionine. L-Serine + L-Homocysteine <=> L-Cystathionine + H2O (R01290, EC 4.2.1.22). Catalysed by cystathionine beta-synthase: C813_19830.
2) L-Cystathionine => L-Cysteine. L-Cystathionine + H2O <=> L-Cysteine + Ammonia + 2-Oxobutanoate (R01001, EC 4.4.1.1). Catalysed by cystathionine gamma-lyase: C813_19825.

Tryptophan biosynthesis, chorismate => tryptophan (module M00023, partly present):
1) Chorismate => Anthranilate. Chorismate + Ammonia <=> Anthranilate + Pyruvate + H2O (R00985, EC 4.1.3.27). Catalysed by anthranilate synthase/phosphoribosyltransferase: C813_02410. Alternatively: Chorismate + L-Glutamine <=> Anthranilate + Pyruvate + L-Glutamate (R00986, EC 4.1.3.27). Catalysed by anthranilate synthase/phosphoribosyltransferase: C813_02410.
2) Anthranilate => N-(5-Phospho-D-ribosyl)anthranilate. N-(5-Phospho-D-ribosyl)anthranilate + Diphosphate <=> Anthranilate + 5-Phospho-alpha-D-ribose 1-diphosphate (R01073, EC 2.4.2.18). Catalysed by anthranilate synthase/phosphoribosyltransferase: C813_02410.
3) N-(5-Phospho-D-ribosyl)anthranilate <=> 1-(2-Carboxyphenylamino)-1-deoxy-D-ribulose 5-phosphate (R03509, EC 5.3.1.24). Catalysed by indole-3-glycerol phosphate synthase / phosphoribosylanthranilate isomerase: C813_02405.
4) 1-(2-Carboxyphenylamino)-1-deoxy-D-ribulose 5-phosphate => Indoleglycerol phosphate. 1-(2-Carboxyphenylamino)-1-deoxy-D-ribulose 5-phosphate <=> Indoleglycerol phosphate + CO2 + H2O (R03508, EC 4.1.1.48). Catalysed by indole-3-glycerol phosphate synthase / phosphoribosylanthranilate isomerase: C813_02405.
5) Indoleglycerol phosphate => L-Tryptophan. L-Serine + Indoleglycerol phosphate <=> L-Tryptophan + D-Glyceraldehyde 3-phosphate + H2O (R02722, EC 4.2.1.20). Catalysed by tryptophan synthase beta chain: C813_02400.

Cysteine biosynthesis, methionine => cysteine (module M00609, partly present):
1) L-Methionine => S-Adenosyl-L-methionine. Orthophosphate + Diphosphate + S-Adenosyl-L-methionine <=> ATP + L-Methionine + H2O (R00177, EC 2.5.1.6). Catalysed by S-adenosylmethionine synthetase: C813_19490.
2) S-Adenosyl-L-methionine => S-Adenosyl-L-homocysteine. Reaction R10404. No gene is listed for this step.
3) S-Adenosyl-L-homocysteine => S-Ribosyl-L-homocysteine. S-Adenosyl-L-homocysteine + H2O <=> S-Ribosyl-L-homocysteine + Adenine (R00194, EC 3.2.2.9). Catalysed by adenosylhomocysteine nucleosidase: C813_10985.
4) S-Ribosyl-L-homocysteine => L-Homocysteine. S-Ribosyl-L-homocysteine <=> (S)-4,5-Dihydroxypentane-2,3-dione + L-Homocysteine (R01291, EC 4.4.1.21). Catalysed by S-ribosylhomocysteine lyase: C813_20965.
5) L-Homocysteine => L-Cystathionine. Reaction R10305. No gene is listed for this step.
6) L-Cystathionine => L-Cysteine. Reaction R01001 (C813_19825), as in step 2 of module M00338.

Isoleucine biosynthesis, pyruvate => 2-oxobutanoate (module M00535, partly present):
1) Pyruvate => (R)-2-Methylmalate. Reaction R07399. No gene is listed for this step.
2) (R)-2-Methylmalate => 2-Methylmaleate. (R)-2-Methylmalate <=> 2-Methylmaleate + H2O (R03896, EC 4.2.1.35). Catalysed by 3-isopropylmalate/(R)-2-methylmalate dehydratase large subunit: C813_11380; 3-isopropylmalate/(R)-2-methylmalate dehydratase small subunit: C813_11385.
3) 2-Methylmaleate => D-erythro-3-Methylmalate. 2-Methylmaleate + H2O <=> D-erythro-3-Methylmalate (R03898, EC 4.2.1.35). Catalysed by 3-isopropylmalate/(R)-2-methylmalate dehydratase large subunit: C813_11380; 3-isopropylmalate/(R)-2-methylmalate dehydratase small subunit: C813_11385.
4) D-erythro-3-Methylmalate => 2-Oxobutanoate. 2-Oxobutanoate + CO2 + NADH + H+ <=> D-erythro-3-Methylmalate + NAD+ (R00994, EC 1.1.1.85). Catalysed by 3-isopropylmalate dehydrogenase: C813_11375.

Formaldehyde assimilation, ribulose monophosphate pathway (module M00345, partly present):
1) D-Ribulose 5-phosphate + Formaldehyde <=> D-arabino-Hex-3-ulose 6-phosphate. Reaction R05338. No gene is listed for this step.
2) D-arabino-Hex-3-ulose 6-phosphate <=> D-Fructose 6-phosphate. Reaction R05339. No gene is listed for this step.
3) D-Fructose 6-phosphate <=> D-Fructose 1,6-bisphosphate. ATP + D-Fructose 6-phosphate <=> ADP + D-Fructose 1,6-bisphosphate (R00756, EC 2.7.1.11). Catalysed by 6-phosphofructokinase 1: C813_14940; 6-phosphofructokinase 2: C813_04950.
4) D-Fructose 1,6-bisphosphate <=> D-Glyceraldehyde 3-phosphate. D-Fructose 1,6-bisphosphate <=> Glycerone phosphate + D-Glyceraldehyde 3-phosphate (R01068, EC 4.1.2.13). Catalysed by fructose-bisphosphate aldolase, class II: C813_13470, C813_19530; fructose-bisphosphate aldolase, class I: C813_23885.

Further reactions:
* N-Acetyl-L-citrulline => L-Citrulline. N-Acetyl-L-citrulline + H2O <=> Acetate + L-Citrulline (R09107, EC 3.5.1.16). Catalysed by acetylornithine deacetylase: C813_14785.
* L-Threonine => 2-Oxobutanoate. L-Threonine <=> 2-Oxobutanoate + Ammonia (R00996, EC 4.3.1.19). Catalysed by threonine dehydratase: C813_14650.
* O-Phospho-L-homoserine => L-Threonine. O-Phospho-L-homoserine + H2O <=> L-Threonine + Orthophosphate (R01466, EC 4.2.3.1). Catalysed by threonine synthase: C813_11630.
* Prephenate => L-Arogenate. Oxaloacetate + L-Arogenate <=> L-Aspartate + Prephenate (R01731, EC 2.6.1.57). Catalysed by aromatic-amino-acid transaminase: C813_13765.
* L-Arogenate => L-Phenylalanine. L-Arogenate <=> L-Phenylalanine + H2O + CO2 (R00691, EC 4.2.1.51). Catalysed by chorismate mutase / prephenate dehydratase: C813_21665.
* L-Serine => O-Acetyl-L-serine. L-Serine + Acetyl-CoA <=> O-Acetyl-L-serine + CoA (R00586, EC 2.3.1.30). Catalysed by serine O-acetyltransferase: C813_25765.
* D-Ribose 5-phosphate => 5-Phospho-alpha-D-ribose 1-diphosphate. ATP + D-Ribose 5-phosphate <=> AMP + 5-Phospho-alpha-D-ribose 1-diphosphate (R01049, EC 2.7.6.1). Catalysed by ribose-phosphate pyrophosphokinase: C813_02105, C813_17395.
* L-Aspartate 4-semialdehyde => L-2,4-Diaminobutanoate. L-Glutamate + L-Aspartate 4-semialdehyde <=> 2-Oxoglutarate + L-2,4-Diaminobutanoate (R06977, EC 2.6.1.76). Catalysed by diaminobutyrate-2-oxoglutarate transaminase: C813_03665.
* 3-Methyl-2-oxobutanoic acid => alpha-Isopropylmalate. alpha-Isopropylmalate + CoA <=> Acetyl-CoA + 3-Methyl-2-oxobutanoic acid + H2O (R01213, EC 2.3.3.13). Catalysed by 2-isopropylmalate synthase: C813_08695, C813_11370.
* alpha-Isopropylmalate => (2R,3S)-3-Isopropylmalate. (2R,3S)-3-Isopropylmalate <=> alpha-Isopropylmalate (R10170, EC 4.2.1.33). Catalysed by 3-isopropylmalate/(R)-2-methylmalate dehydratase large subunit: C813_11380; 3-isopropylmalate/(R)-2-methylmalate dehydratase small subunit: C813_11385.
* (2R,3S)-3-Isopropylmalate => 4-Methyl-2-oxopentanoate. (2R,3S)-3-Isopropylmalate + NAD+ <=> 4-Methyl-2-oxopentanoate + CO2 + NADH + H+ (R10052, EC 1.1.1.85). Catalysed by 3-isopropylmalate dehydrogenase: C813_11375.
* L-Aspartate <=> Oxaloacetate. L-Aspartate + 2-Oxoglutarate <=> Oxaloacetate + L-Glutamate (R00355, EC 2.6.1.1). Catalysed by aspartate aminotransferase: C813_06735.
* L-Aspartate => L-Asparagine. ATP + L-Aspartate + Ammonia <=> AMP + Diphosphate + L-Asparagine (R00483, EC 6.3.1.1). Catalysed by aspartate--ammonia ligase: C813_15355.
* L-Aspartate => L-Asparagine. ATP + L-Aspartate + L-Glutamine + H2O <=> AMP + Diphosphate + L-Asparagine + L-Glutamate (R00578, EC 6.3.5.4). Catalysed by asparagine synthase (glutamine-hydrolysing): asnB (C813_08310).
* L-Glutamate => L-Glutamine. ATP + L-Glutamate + Ammonia <=> ADP + Orthophosphate + L-Glutamine (R00253, EC 6.3.1.2). Catalysed by glutamine synthetase: C813_15200.
* L-Glutamine => L-Glutamate. 2 L-Glutamate + NADP+ <=> L-Glutamine + 2-Oxoglutarate + NADPH + H+ (R00114, EC 1.4.1.13). Catalysed by glutamate synthase (NADPH) large chain: C813_18045; glutamate synthase (NADPH) small chain: C813_18040.
* L-Threonine <=> Glycine. L-Threonine <=> Glycine + Acetaldehyde (R00751, EC 4.1.2.48). Catalysed by threonine aldolase: C813_07035.
* Glycine <=> L-Serine. 5,10-Methylenetetrahydrofolate + Glycine + H2O <=> Tetrahydrofolate + L-Serine (R00945, EC 2.1.2.1). Catalysed by glycine hydroxymethyltransferase: C813_21895.
* L-Serine => Pyruvate. L-Serine <=> Pyruvate + Ammonia (R00220, EC 4.3.1.17, 4.3.1.19). Catalysed by L-serine dehydratase: C813_10655, C813_24255; threonine dehydratase: C813_14650.
* 2-Oxoglutarate <=> L-Glutamate. L-Alanine + 2-Oxoglutarate <=> Pyruvate + L-Glutamate (R00258, EC 2.6.1.2). Catalysed by alanine-synthesizing transaminase: C813_23115.
* (S)-1-Pyrroline-5-carboxylate => L-Proline. L-Proline + NAD+ <=> (S)-1-Pyrroline-5-carboxylate + NADH + H+ (R01248, EC 1.5.1.2). Catalysed by pyrroline-5-carboxylate reductase: C813_10165.
* L-Histidinol => L-Histidine. L-Histidinol + 2 NAD+ + H2O <=> L-Histidine + 2 NADH + 2 H+ (R01158, EC 1.1.1.23). Catalysed by histidinol dehydrogenase: C813_00090.
* L-Leucine <=> 4-Methyl-2-oxopentanoate. L-Leucine + 2-Oxoglutarate <=> 4-Methyl-2-oxopentanoate + L-Glutamate (R01090, EC 2.6.1.42). Catalysed by branched-chain amino acid aminotransferase: C813_14665.

Modules complete in this genome:
* Valine/isoleucine biosynthesis, pyruvate => valine / 2-oxobutanoate => isoleucine (M00019)
* Serine biosynthesis, glycerate-3P => serine (M00020)
* Cysteine biosynthesis, serine => cysteine (M00021)
* Shikimate pathway, phosphoenolpyruvate + erythrose-4P => chorismate (M00022)
* Phenylalanine biosynthesis, chorismate => phenylpyruvate => phenylalanine (M00024)
* Tyrosine biosynthesis, chorismate => HPP => tyrosine (M00025)
* Histidine biosynthesis, PRPP => histidine (M00026)
* Ornithine biosynthesis, glutamate => ornithine (M00028)
* Cysteine biosynthesis, homocysteine + serine => cysteine (M00338)
* Citrate cycle, first carbon oxidation, oxaloacetate => 2-oxoglutarate (M00010)
* Glycolysis, core module involving three-carbon compounds (M00002)
* PRPP biosynthesis, ribose-5P => PRPP (M00005)
* Pentose phosphate pathway, non-oxidative phase, fructose-6P => ribose-5P (M00007)
* Proline biosynthesis, glutamate => proline (M00015)
* Lysine biosynthesis, succinyl-DAP pathway, aspartate => lysine (M00016)
* Methionine biosynthesis, aspartate => homoserine => methionine (M00017)
* Threonine biosynthesis, aspartate => homoserine => threonine (M00018)
* Isoleucine biosynthesis, threonine => 2-oxobutanoate => isoleucine (M00570)
* Leucine biosynthesis, 2-oxoisovalerate => 2-oxoisocaproate (M00432)
* Arginine biosynthesis, ornithine => arginine (M00844)
